Nitrogen metabolism in Burkholderia cepacia GG4
Subsystem of AGORA2 Burkholderia cepacia GG4, a genome-scale metabolic model of Burkholderia cepacia GG4, version 2.01. It holds 7 reactions and 5 genes.

1. carbamate hydro-lyase, EC 4.2.1.104
   Cyanate + H2O => Carbamate  (cytosol)
   Genes: g.23290.CDS.5498

2. carbamate hydro-lyase, EC 4.2.1.104
   Carbamate + 2 H+ <=> CO2 + Ammonium  (cytosol)
   Genes: g.23290.CDS.5498

3. nitric oxide dioxygenase, EC 1.14.12.17
   NADH + 2 Nitric oxide + 2 O2 => H+ + NAD+ + 2 Nitrate  (cytosol)
   Genes: 1009846.3.2909_87.peg

4. nitrate reductase NADH, EC 1.7.1.1
   H+ + NADH + Nitrate => H2O + NAD+ + Nitrite  (cytosol)
   Genes: 1009846.3.5592_37.peg

5. nitrate reductase NADPH, EC 1.7.1.3
   H+ + NADPH + Nitrate => H2O + NADP+ + Nitrite  (cytosol)
   Genes: 1009846.3.5592_37.peg

6. nitric oxide dioxygenase, EC 1.14.12.17
   NADPH + 2 Nitric oxide + 2 O2 => H+ + NADP+ + 2 Nitrate  (cytosol)
   Genes: 1009846.3.2909_87.peg

7. Ureidoglycolate hydrolase, EC 3.5.3.19
   H2O + 2 H+ + (-)-Ureidoglycolate => CO2 + glyoxylate + 2 Ammonium  (cytosol)
   Genes: g.23290.CDS.2951 or g.23290.CDS.1133

Genes: g.23290.CDS.5498, 1009846.3.2909_87.peg, 1009846.3.5592_37.peg, g.23290.CDS.2951, g.23290.CDS.1133